iECs_1301 (pascalaldo/bigg_models_data): Murein Biosynthesis
Organism: an organism or community that the file does not name
15 reactions and 10 genes.

1. murein polymerizing transglycosylase
   2 Undecaprenyl-diphospho-N-acetylmuramoyl-(N-acetylglucosamine)-L-ala-D-glu-meso-2,6-diaminopimeloyl-D-ala-D-ala [cytosol] → 2 H+ [cytosol] + 2 Undecaprenyl diphosphate [cytosol] + two linked disacharide pentapeptide murein units (uncrosslinked, middle of chain) [periplasm]
   Genes: (ECs4238 and ECs1447) or (ECs0153 and ECs1447) or (ECs1447 and ECs3385)

2. murein crosslinking transpeptidase 1A:(A2pm->D-ala) (periplasm)
   two linked disacharide pentapeptide murein units (uncrosslinked, middle of chain) → two disacharide linked murein units, pentapeptide crosslinked tetrapeptide (A2pm->D-ala) (middle of chain) + D-Alanine  (periplasm)
   Genes: ECs0088 or ECs0673 or ECs0153 or ECs4238

3. murein D,D-carboxypeptidase (murein5px4p) (periplasm), EC 3.4.16.4
   H2O + two disacharide linked murein units, pentapeptide crosslinked tetrapeptide (A2pm->D-ala) (middle of chain) → D-Alanine + two disacharide linked murein units, tetrapeptide corsslinked tetrapeptide (A2pm->D-ala) (middle of chain)  (periplasm)
   Genes: ECs0670 or ECs4061 or ECs0919 or ECs2812

4. murein L,D-carboxypeptidase (murein5px4p) (periplasm), EC 3.4.17.13
   H2O + two disacharide linked murein units, pentapeptide crosslinked tetrapeptide (A2pm->D-ala) (middle of chain) → D-Alanyl-D-alanine + two disacharide linked murein units, tripeptide crosslinked tetrapeptide (A2pm->D-ala) (middle of chain)  (periplasm)

5. murein crosslinking transpeptidase 1B:(A2pm->A2pm) (periplasm)
   two linked disacharide pentapeptide murein units (uncrosslinked, middle of chain) → two disacharide linked murein units, pentapeptide corsslinked tripeptide (A2pm->A2pm) (middle of chain) + D-Alanyl-D-alanine  (periplasm)
   Genes: ECs0153 or ECs4238

6. murein L,D-carboxypeptidase (murein5px3p) (periplasm), EC 3.4.17.13
   H2O + two disacharide linked murein units, pentapeptide corsslinked tripeptide (A2pm->A2pm) (middle of chain) → D-Alanyl-D-alanine + two disacharide linked murein units, tripeptide crosslinked tripeptide (A2pm->A2pm) (middle of chain)  (periplasm)

7. murein D,D-carboxypeptidase (murein5p5p) (periplasm), EC 3.4.16.4
   H2O + two linked disacharide pentapeptide murein units (uncrosslinked, middle of chain) → D-Alanine + two linked disacharide pentapeptide and tetrapeptide murein units (uncrosslinked, middle of chain)  (periplasm)
   Genes: ECs0670 or ECs4061 or ECs0919 or ECs2812

8. murein D,D-carboxypeptidase (murein5p4p) (periplasm), EC 3.4.16.4
   H2O + two linked disacharide pentapeptide and tetrapeptide murein units (uncrosslinked, middle of chain) → two linked disacharide tetrapeptide murein units (uncrosslinked, middle of chain) + D-Alanine  (periplasm)
   Genes: ECs0670 or ECs4061 or ECs0919 or ECs2812

9. murein L,D-carboxypeptidase (murein4p4p) (periplasm), EC 3.4.17.13
   two linked disacharide tetrapeptide murein units (uncrosslinked, middle of chain) + H2O → D-Alanine + two linked disacharide tetrapeptide and tripeptide murein units (uncrosslinked, middle of chain)  (periplasm)

10. murein L,D-carboxypeptidase (murein4p3p) (periplasm), EC 3.4.17.13
   two linked disacharide tetrapeptide and tripeptide murein units (uncrosslinked, middle of chain) + H2O → two linked disacharide tripeptide murein units (uncrosslinked, middle of chain) + D-Alanine  (periplasm)

11. murein L,D-carboxypeptidase (murein5p5p) (periplasm), EC 3.4.17.13
   H2O + two linked disacharide pentapeptide murein units (uncrosslinked, middle of chain) → two linked disacharide pentapeptide and tripeptide murein units (uncrosslinked, middle of chain) + D-Alanyl-D-alanine  (periplasm)

12. murein D,D-carboxypeptidase (murein5p3p) (periplasm), EC 3.4.16.4
   H2O + two linked disacharide pentapeptide and tripeptide murein units (uncrosslinked, middle of chain) → two linked disacharide tetrapeptide and tripeptide murein units (uncrosslinked, middle of chain) + D-Alanine  (periplasm)
   Genes: ECs0670 or ECs4061 or ECs0919 or ECs2812

13. murein polymerizing transglycosylase 2 (three linked units)
   Undecaprenyl-diphospho-N-acetylmuramoyl-(N-acetylglucosamine)-L-ala-D-glu-meso-2,6-diaminopimeloyl-D-ala-D-ala [cytosol] + two linked disacharide pentapeptide murein units (uncrosslinked, middle of chain) [periplasm] → H+ [cytosol] + three linked disacharide pentapeptide murein units (uncrosslinked, middle of chain) [periplasm] + Undecaprenyl diphosphate [cytosol]
   Genes: (ECs4238 and ECs1447) or (ECs0153 and ECs1447) or (ECs1447 and ECs3385)

14. murein crosslinking transpeptidase 1A:(A2pm->D-ala) (periplasm)
   three linked disacharide pentapeptide murein units (uncrosslinked, middle of chain) → 2 D-Alanine + three disacharide linked murein units (pentapeptide crosslinked tetrapeptide (A2pm->D-ala) tetrapeptide corsslinked tetrapeptide (A2pm->D-ala)) (middle of chain)  (periplasm)
   Genes: ECs0088 or ECs0673 or ECs4238 or ECs0153

15. murein D,D-carboxypeptidase (murein5px4px4p) (periplasm), EC 3.4.16.4
   H2O + three disacharide linked murein units (pentapeptide crosslinked tetrapeptide (A2pm->D-ala) tetrapeptide corsslinked tetrapeptide (A2pm->D-ala)) (middle of chain) → D-Alanine + three disacharide linked murein units (tetrapeptide crosslinked tetrapeptide (A2pm->D-ala) & tetrapeptide corsslinked tetrapeptide (A2pm->D-ala)) (middle of chain)  (periplasm)
   Genes: ECs0670 or ECs4061 or ECs0919 or ECs2812